One subsystem of AGORA2 Burkholderiales bacterium YL45, a genome-scale metabolic model of Burkholderiales bacterium YL45, version 2.01: 155 reactions and 14 genes (part 2 of 2).

75. phosphatidylglycerol phosphate phosphatase (n-C14:0), EC 3.1.3.27
   Water + Phosphatidylglycerophosphate (didodecanoyl, n-C12:0) => Phosphatidylglycerol (didodecanoyl, n-C12:0) + hydrogenphosphate  (cytosol)
   Genes: A4V04_RS12260
   MetaNetX MNXR69680

76. Phosphatidylserine syntase (n-C12:0), EC 2.7.8.8
   CDP-1,2-didodecanoylglycerol + L-serine => CMP + proton + phosphatidylserine (didodecanoyl, n-C12:0)  (cytosol)
   Genes: A4V04_RS03845
   MetaNetX MNXR69812

77. Phosphatidylserine decarboxylase (n-C12:0), EC 4.1.1.65
   proton + phosphatidylserine (didodecanoyl, n-C12:0) => Carbon dioxide + phosphatidylethanolamine (didodecanoyl, n-C12:0)  (cytosol)
   Genes: A4V04_RS03840
   MetaNetX MNXR84034

78. 1-tetradecanoyl-sn-glycerol 3-phosphate O-acyltransferase (n-C14:0), EC 2.3.1.51
   1-tetradecanoyl-sn-glycerol 3-phosphate + Myristoyl-ACP (n-C14:0ACP) => acyl carrier protein + 1,2-ditetradecanoyl-sn-glycerol 3-phosphate  (cytosol)
   Genes: A4V04_RS08255 or A4V04_RS08775 or A4V04_RS08650
   MetaNetX MNXR81582

79. 1-tetradec-7-enoyl-sn-glycerol 3-phosphate O-acyltransferase (n-C14:1), EC 2.3.1.51
   1-tetradec-7-enoyl-sn-glycerol 3-phosphate + cis-tetradec-7-enoyl-[acyl-carrier protein] (n-C14:1) => acyl carrier protein + 1,2-ditetradec-7-enoyl-sn-glycerol 3-phosphate  (cytosol)
   Genes: A4V04_RS08650 or A4V04_RS08775 or A4V04_RS08255
   MetaNetX MNXR68313

80. CDP-diacylglycerol synthetase (n-C14:1), EC 2.7.7.41
   CTP + proton + 1,2-ditetradec-7-enoyl-sn-glycerol 3-phosphate => CDP-1,2-ditetradec-7-enoylglycerol + Diphosphate  (cytosol)
   Genes: A4V04_RS08250 or A4V04_RS05880
   MetaNetX MNXR68649

81. Phosphatidylglycerol synthase (n-C14:1), EC 2.7.8.5
   CDP-1,2-ditetradec-7-enoylglycerol + Glycerol 3-phosphate => CMP + proton + Phosphatidylglycerophosphate (ditetradec-7-enoyl, n-C14:1)  (cytosol)
   Genes: A4V04_RS03360
   MetaNetX MNXR69694

82. phosphatidylglycerol phosphate phosphatase (n-C14:1), EC 3.1.3.27
   Water + Phosphatidylglycerophosphate (ditetradec-7-enoyl, n-C14:1) => Phosphatidylglycerol (ditetradec-7-enoyl, n-C14:1) + hydrogenphosphate  (cytosol)
   Genes: A4V04_RS12260
   MetaNetX MNXR94244

83. Phosphatidylserine syntase (n-C14:1), EC 2.7.8.8
   CDP-1,2-ditetradec-7-enoylglycerol + L-serine => CMP + proton + phosphatidylserine (ditetradec-7-enoyl, n-C14:1)  (cytosol)
   Genes: A4V04_RS03845
   MetaNetX MNXR69814

84. Phosphatidylserine decarboxylase (n-C14:1), EC 4.1.1.65
   proton + phosphatidylserine (ditetradec-7-enoyl, n-C14:1) => Carbon dioxide + phosphatidylethanolamine (ditetradec-7-enoyl, n-C14:1)  (cytosol)
   Genes: A4V04_RS03840
   MetaNetX MNXR94266

85. 1-hexadecanoyl-sn-glycerol 3-phosphate O-acyltransferase (n-C16:0), EC 2.3.1.51
   1-hexadecanoyl-sn-glycerol 3-phosphate + Palmitoyl-ACP (n-C16:0ACP) => acyl carrier protein + 1,2-dihexadecanoyl-sn-glycerol 3-phosphate  (cytosol)
   Genes: A4V04_RS08775 or A4V04_RS08650 or A4V04_RS08255
   MetaNetX MNXR81583

86. 1-hexadec-7-enoyl-sn-glycerol 3-phosphate O-acyltransferase (n-C16:1), EC 2.3.1.51
   1-hexadec-9-enoyl-sn-glycerol 3-phosphate + cis-hexadec-9-enoyl-[acyl-carrier protein] (n-C16:1) => acyl carrier protein + 1,2-dihexadec-9-enoyl-sn-glycerol 3-phosphate  (cytosol)
   Genes: A4V04_RS08255 or A4V04_RS08650 or A4V04_RS08775
   MetaNetX MNXR81585

87. CDP-diacylglycerol synthetase (n-C16:1), EC 2.7.7.41
   CTP + proton + 1,2-dihexadec-9-enoyl-sn-glycerol 3-phosphate => CDP-1,2-dihexadec-9-enoylglycerol + Diphosphate  (cytosol)
   Genes: A4V04_RS05880 or A4V04_RS08250
   MetaNetX MNXR68652

88. Phosphatidylglycerol synthase (n-C16:1), EC 2.7.8.5
   CDP-1,2-dihexadec-9-enoylglycerol + Glycerol 3-phosphate => CMP + proton + Phosphatidylglycerophosphate (dihexadec-9-enoyl, n-C16:1)  (cytosol)
   Genes: A4V04_RS03360
   MetaNetX MNXR69697

89. phosphatidylglycerol phosphate phosphatase (n-C16:1), EC 3.1.3.27
   Water + Phosphatidylglycerophosphate (dihexadec-9-enoyl, n-C16:1) => Phosphatidylglycerol (dihexadec-9-enoyl, n-C16:1) + hydrogenphosphate  (cytosol)
   Genes: A4V04_RS12260
   MetaNetX MNXR69685

90. Phosphatidylserine syntase (n-C16:1), EC 2.7.8.8
   CDP-1,2-dihexadec-9-enoylglycerol + L-serine => CMP + proton + phosphatidylserine (dihexadec-9-enoyl, n-C16:1)  (cytosol)
   Genes: A4V04_RS03845
   MetaNetX MNXR69816

91. Phosphatidylserine decarboxylase (n-C16:1), EC 4.1.1.65
   proton + phosphatidylserine (dihexadec-9-enoyl, n-C16:1) => Carbon dioxide + phosphatidylethanolamine (dihexadec-9enoyl, n-C16:1)  (cytosol)
   Genes: A4V04_RS03840
   MetaNetX MNXR84036

92. 1-octadecanoyl-sn-glycerol 3-phosphate O-acyltransferase (n-C18:0), EC 2.3.1.51
   1-octadecanoyl-sn-glycerol 3-phosphate + Octadecanoyl-ACP (n-C18:0ACP) => acyl carrier protein + 1,2-dioctadecanoyl-sn-glycerol 3-phosphate  (cytosol)
   Genes: A4V04_RS08775 or A4V04_RS08650 or A4V04_RS08255
   MetaNetX MNXR81586

93. 1-octadec-7-enoyl-sn-glycerol 3-phosphate O-acyltransferase (n-C18:1), EC 2.3.1.51
   1-octadec-11-enoyl-sn-glycerol 3-phosphate + cis-octadec-11-enoyl-[acyl-carrier protein] (n-C18:1) => acyl carrier protein + 1,2-dioctadec-11-enoyl-sn-glycerol 3-phosphate  (cytosol)
   Genes: A4V04_RS08650 or A4V04_RS08775 or A4V04_RS08255
   MetaNetX MNXR81588

94. CDP-diacylglycerol synthetase (n-C18:1), EC 2.7.7.41
   CTP + proton + 1,2-dioctadec-11-enoyl-sn-glycerol 3-phosphate => CDP-1,2-dioctadec-11-enoylglycerol + Diphosphate  (cytosol)
   Genes: A4V04_RS05880 or A4V04_RS08250
   MetaNetX MNXR68654

95. Phosphatidylglycerol synthase (n-C18:1), EC 2.7.8.5
   CDP-1,2-dioctadec-11-enoylglycerol + Glycerol 3-phosphate => CMP + proton + Phosphatidylglycerophosphate (dioctadec-11-enoyl, n-C18:1)  (cytosol)
   Genes: A4V04_RS03360
   MetaNetX MNXR69699

96. phosphatidylglycerol phosphate phosphatase (n-C18:1), EC 3.1.3.27
   Water + Phosphatidylglycerophosphate (dioctadec-11-enoyl, n-C18:1) => Phosphatidylglycerol (dioctadec-11-enoyl, n-C18:1) + hydrogenphosphate  (cytosol)
   Genes: A4V04_RS12260
   MetaNetX MNXR69687

97. Phosphatidylserine syntase (n-C18:1), EC 2.7.8.8
   CDP-1,2-dioctadec-11-enoylglycerol + L-serine => CMP + proton + phosphatidylserine (dioctadec-11-enoyl, n-C18:1)  (cytosol)
   Genes: A4V04_RS03845
   MetaNetX MNXR69818

98. Phosphatidylserine decarboxylase (n-C18:1), EC 4.1.1.65
   proton + phosphatidylserine (dioctadec-11-enoyl, n-C18:1) => Carbon dioxide + phosphatidylethanolamine (dioctadec-11-enoyl, n-C18:1)  (cytosol)
   Genes: A4V04_RS03840
   MetaNetX MNXR69807

99. diacylglycerol kinase (n-C12:0), EC 2.7.1.107
   1,2-Diacyl-sn-glycerol (didodecanoyl, n-C12:0) + ATP => ADP + proton + 1,2-didodecanoyl-sn-glycerol 3-phosphate  (cytosol)
   Genes: A4V04_RS00990
   MetaNetX MNXR94179

100. diacylglycerol kinase (n-C14:0), EC 2.7.1.107
   1,2-Diacyl-sn-glycerol (ditetradecanoyl, n-C14:0) + ATP => ADP + proton + 1,2-ditetradecanoyl-sn-glycerol 3-phosphate  (cytosol)
   Genes: A4V04_RS00990
   MetaNetX MNXR94180

101. diacylglycerol kinase (n-C14:1), EC 2.7.1.107
   1,2-Diacyl-sn-glycerol (ditetradec-7-enoyl, n-C14:1) + ATP => ADP + proton + 1,2-ditetradec-7-enoyl-sn-glycerol 3-phosphate  (cytosol)
   Genes: A4V04_RS00990
   MetaNetX MNXR94181

102. diacylglycerol kinase (n-C16:0), EC 2.7.1.107
   1,2-Diacyl-sn-glycerol (dihexadecanoyl, n-C16:0) + ATP => ADP + proton + 1,2-dihexadecanoyl-sn-glycerol 3-phosphate  (cytosol)
   Genes: A4V04_RS00990
   MetaNetX MNXR82117

103. diacylglycerol kinase (n-C16:1), EC 2.7.1.107
   1,2-Diacyl-sn-glycerol (dihexadec-9-enoyl, n-C16:1) + ATP => ADP + proton + 1,2-dihexadec-9-enoyl-sn-glycerol 3-phosphate  (cytosol)
   Genes: A4V04_RS00990
   MetaNetX MNXR94182

104. diacylglycerol kinase (n-C18:0), EC 2.7.1.107
   1,2-Diacyl-sn-glycerol (dioctadecanoyl, n-C18:0) + ATP => ADP + proton + 1,2-dioctadecanoyl-sn-glycerol 3-phosphate  (cytosol)
   Genes: A4V04_RS00990
   MetaNetX MNXR94183

105. diacylglycerol kinase (n-C18:1), EC 2.7.1.107
   1,2-Diacyl-sn-glycerol (dioctadec-11-enoyl, n-C18:1) + ATP => ADP + proton + 1,2-dioctadec-11-enoyl-sn-glycerol 3-phosphate  (cytosol)
   Genes: A4V04_RS00990
   MetaNetX MNXR94184

106. anteisoheptadecanoyl-Diacylglycerol kinase, EC 2.7.1.107
   1,2-Dianteisoheptadecanoyl-sn-glycerol + ATP => ADP + proton + 1,2-dianteisoheptadecanoyl-sn-glycerol 3-phosphate (14-methyl-hexadecanoyl, anteiso-C17)  (cytosol)
   Genes: A4V04_RS00990
   MetaNetX MNXR28711

107. anteisopentadecanoyl-Diacylglycerol kinase, EC 2.7.1.107
   1,2-Dianteisopentadecanoyl-sn-glycerol + ATP => ADP + proton + 1,2-dianteisopentadecanoyl-sn-glycerol 3-phosphate (12-methyl-tetradecanoyl, anteiso-C15)  (cytosol)
   Genes: A4V04_RS00990
   MetaNetX MNXR28714

108. isoheptadecanoyl-Diacylglycerol kinase, EC 2.7.1.107
   1,2-Diisoheptadecanoyl-sn-glycerol + ATP => ADP + proton + 1,2-diisoheptadecanoyl-sn-glycerol 3-phosphate (15-methyl-hexadecanoyl, iso-C17)  (cytosol)
   Genes: A4V04_RS00990
   MetaNetX MNXR28710

109. isohexadecanoyl-Diacylglycerol kinase, EC 2.7.1.107
   1,2-Diisohexadecanoyl-sn-glycerol + ATP => ADP + proton + 1,2-diisohexadecanoyl-sn-glycerol 3-phosphate (14-methyl-pentadecanoyl, iso-C16)  (cytosol)
   Genes: A4V04_RS00990
   MetaNetX MNXR28715

110. isopentadecanoyl-Diacylglycerol kinase, EC 2.7.1.107
   1,2-Diisopentadecanoyl-sn-glycerol + ATP => ADP + proton + 1,2-diisopentadecanoyl-sn-glycerol 3-phosphate (13-methyl-tetradecanoyl, iso-C15)  (cytosol)
   Genes: A4V04_RS00990
   MetaNetX MNXR28713

111. isotetradecanoyl-Diacylglycerol kinase, EC 2.7.1.107
   1,2-Diisotetradecanoyl-sn-glycerol + ATP => ADP + proton + 1,2-diisotetradecanoyl-sn-glycerol 3-phosphate (12-methyl-tridecanoyl, iso-C14)  (cytosol)
   Genes: A4V04_RS00990
   MetaNetX MNXR28712

112. Lysophospholipase L1 (2-acylglycerophosphotidate, n-C12:0), EC 3.1.1.5
   1-acyl-sn-glycerol 3-phosphate(2-) + Water => laurate + Glycerol 3-phosphate + proton  (cytosol)
   Genes: A4V04_RS04320
   MetaNetX MNXR3269

113. Glycerol-3-Phosphate Dehydrogenase (NAD), EC 1.1.1.94
   Glycerol 3-phosphate + Nicotinamide adenine dinucleotide <=> Dihydroxyacetone phosphate + proton + Nicotinamide adenine dinucleotide - reduced  (cytosol)
   Genes: A4V04_RS03770
   MetaNetX MNXR2438

114. glycerol-3-phosphate dehydrogenase (NADP), EC 1.1.1.94
   Glycerol 3-phosphate + Nicotinamide adenine dinucleotide phosphate => Dihydroxyacetone phosphate + proton + Nicotinamide adenine dinucleotide phosphate - reduced  (cytosol)
   Genes: A4V04_RS03770
   Rhea 11099; KEGG R00844; MetaNetX MNXR99877

115. Lysophospholipase L1 (2-acylglycerophosphotidate, n-C14:0), EC 3.1.1.5
   1-tetradecanoyl-sn-glycerol 3-phosphate + Water => Glycerol 3-phosphate + proton + tetradecanoate (n-C14:0)  (cytosol)
   Genes: A4V04_RS04320
   MetaNetX MNXR3270

116. Lysophospholipase L1 (2-acylglycerophosphotidate, n-C14:1), EC 3.1.1.5
   1-tetradec-7-enoyl-sn-glycerol 3-phosphate + Water => Glycerol 3-phosphate + proton + tetradecenoate (n-C14:1)  (cytosol)
   Genes: A4V04_RS04320
   MetaNetX MNXR69333

117. Lysophospholipase L1 (2-acylglycerophosphotidate, n-C16:0), EC 3.1.1.5
   1-hexadecanoyl-sn-glycerol 3-phosphate + Water => Glycerol 3-phosphate + proton + Hexadecanoate (n-C16:0)  (cytosol)
   Genes: A4V04_RS04320
   MetaNetX MNXR69334

118. Lysophospholipase L1 (2-acylglycerophosphotidate, n-C16:1), EC 3.1.1.5
   1-hexadec-9-enoyl-sn-glycerol 3-phosphate + Water => Glycerol 3-phosphate + proton + Hexadecenoate (n-C16:1)  (cytosol)
   Genes: A4V04_RS04320
   MetaNetX MNXR80380

119. Lysophospholipase L1 (2-acylglycerophosphotidate, n-C18:0), EC 3.1.1.5
   1-octadecanoyl-sn-glycerol 3-phosphate + Water => Glycerol 3-phosphate + proton + octadecanoate (n-C18:0)  (cytosol)
   Genes: A4V04_RS04320
   MetaNetX MNXR69336

120. Lysophospholipase L1 (2-acylglycerophosphotidate, n-C18:1), EC 3.1.1.5
   1-octadec-11-enoyl-sn-glycerol 3-phosphate + Water => Glycerol 3-phosphate + proton + octadecenoate (n-C18:1)  (cytosol)
   Genes: A4V04_RS04320
   MetaNetX MNXR69337

121. Lysophospholipase L1 (2-acylglycerophosphoethanolamine, n-C12:0), EC 3.1.1.5
   1-Acyl-sn-glycero-3-phosphoethanolamine (n-C12:0) + Water => laurate + sn-Glycero-3-phosphoethanolamine + proton  (cytosol)
   Genes: A4V04_RS04320
   MetaNetX MNXR94194

122. Lysophospholipase L1 (2-acylglycerophosphoethanolamine, n-C14:0), EC 3.1.1.5
   1-Acyl-sn-glycero-3-phosphoethanolamine (n-C14:0) + Water => sn-Glycero-3-phosphoethanolamine + proton + tetradecanoate (n-C14:0)  (cytosol)
   Genes: A4V04_RS04320
   MetaNetX MNXR3277

123. Lysophospholipase L1 (2-acylglycerophosphoethanolamine, n-C14:1), EC 3.1.1.5
   1-Acyl-sn-glycero-3-phosphoethanolamine (n-C14:1) + Water => sn-Glycero-3-phosphoethanolamine + proton + tetradecenoate (n-C14:1)  (cytosol)
   Genes: A4V04_RS04320
   MetaNetX MNXR94195

124. Lysophospholipase L1 (2-acylglycerophosphoethanolamine, n-C16:0), EC 3.1.1.5
   1-Acyl-sn-glycero-3-phosphoethanolamine (n-C16:0) + Water => sn-Glycero-3-phosphoethanolamine + proton + Hexadecanoate (n-C16:0)  (cytosol)
   Genes: A4V04_RS04320
   MetaNetX MNXR3279

125. Lysophospholipase L1 (2-acylglycerophosphoethanolamine, n-C16:1), EC 3.1.1.5
   1-Acyl-sn-glycero-3-phosphoethanolamine (n-C16:1) + Water => sn-Glycero-3-phosphoethanolamine + proton + Hexadecenoate (n-C16:1)  (cytosol)
   Genes: A4V04_RS04320
   MetaNetX MNXR94196

126. Lysophospholipase L1 (2-acylglycerophosphoethanolamine, n-C18:0), EC 3.1.1.5
   1-Acyl-sn-glycero-3-phosphoethanolamine (n-C18:0) + Water => sn-Glycero-3-phosphoethanolamine + proton + octadecanoate (n-C18:0)  (cytosol)
   Genes: A4V04_RS04320
   MetaNetX MNXR80382

127. Lysophospholipase L1 (2-acylglycerophosphoethanolamine, n-C18:1), EC 3.1.1.5
   1-Acyl-sn-glycero-3-phosphoethanolamine (n-C18:1) + Water => sn-Glycero-3-phosphoethanolamine + proton + octadecenoate (n-C18:1)  (cytosol)
   Genes: A4V04_RS04320
   MetaNetX MNXR80383

128. Lysophospholipase L1 (2-acylglycerophosphoglycerol, n-C12:0), EC 3.1.1.5
   1-Acyl-sn-glycero-3-phosphoglycerol (n-C12:0) + Water => laurate + Glycerophosphoglycerol + proton  (cytosol)
   Genes: A4V04_RS04320
   MetaNetX MNXR94197

129. Lysophospholipase L1 (2-acylglycerophosphoglycerol, n-C14:0), EC 3.1.1.5
   1-Acyl-sn-glycero-3-phosphoglycerol (n-C14:0) + Water => Glycerophosphoglycerol + proton + tetradecanoate (n-C14:0)  (cytosol)
   Genes: A4V04_RS04320
   MetaNetX MNXR94198

130. Lysophospholipase L1 (2-acylglycerophosphoglycerol, n-C14:1), EC 3.1.1.5
   1-Acyl-sn-glycero-3-phosphoglycerol (n-C14:1) + Water => Glycerophosphoglycerol + proton + tetradecenoate (n-C14:1)  (cytosol)
   Genes: A4V04_RS04320
   MetaNetX MNXR94199

131. Lysophospholipase L1 (2-acylglycerophosphoglycerol, n-C16:0), EC 3.1.1.5
   1-Acyl-sn-glycero-3-phosphoglycerol (n-C16:0) + Water => Glycerophosphoglycerol + proton + Hexadecanoate (n-C16:0)  (cytosol)
   Genes: A4V04_RS04320
   MetaNetX MNXR94200

132. Lysophospholipase L1 (2-acylglycerophosphoglycerol, n-C16:1), EC 3.1.1.5
   1-Acyl-sn-glycero-3-phosphoglycerol (n-C16:1) + Water => Glycerophosphoglycerol + proton + Hexadecenoate (n-C16:1)  (cytosol)
   Genes: A4V04_RS04320
   MetaNetX MNXR94201

133. Lysophospholipase L1 (2-acylglycerophosphoglycerol, n-C18:0), EC 3.1.1.5
   1-Acyl-sn-glycero-3-phosphoglycerol (n-C18:0) + Water => Glycerophosphoglycerol + proton + octadecanoate (n-C18:0)  (cytosol)
   Genes: A4V04_RS04320
   MetaNetX MNXR94202

134. Lysophospholipase L1 (2-acylglycerophosphoglycerol, n-C18:1), EC 3.1.1.5
   1-Acyl-sn-glycero-3-phosphoglycerol (n-C18:1) + Water => Glycerophosphoglycerol + proton + octadecenoate (n-C18:1)  (cytosol)
   Genes: A4V04_RS04320
   MetaNetX MNXR69346

135. Lysophospholipase L2 (2-acylglycerophosphotidate, n-C12:0), EC 3.1.1.5
   2-dodecanoyl-sn-glycerol 3-phosphate + Water => laurate + Glycerol 3-phosphate + 2 proton  (cytosol)
   Genes: A4V04_RS04320
   MetaNetX MNXR69347

136. Lysophospholipase L2 (2-acylglycerophosphotidate, n-C14:0), EC 3.1.1.5
   2-tetradecanoyl-sn-glycerol 3-phosphate + Water => Glycerol 3-phosphate + 2 proton + tetradecanoate (n-C14:0)  (cytosol)
   Genes: A4V04_RS04320
   MetaNetX MNXR69348

137. Lysophospholipase L2 (2-acylglycerophosphotidate, n-C14:1), EC 3.1.1.5
   2-tetradec-7-enoyl-sn-glycerol 3-phosphate + Water => Glycerol 3-phosphate + 2 proton + tetradecenoate (n-C14:1)  (cytosol)
   Genes: A4V04_RS04320
   MetaNetX MNXR69349

138. Lysophospholipase L2 (2-acylglycerophosphotidate, n-C16:0), EC 3.1.1.5
   2-hexadecanoyl-sn-glycerol 3-phosphate + Water => Glycerol 3-phosphate + 2 proton + Hexadecanoate (n-C16:0)  (cytosol)
   Genes: A4V04_RS04320
   MetaNetX MNXR83224

139. Lysophospholipase L2 (2-acylglycerophosphotidate, n-C16:1), EC 3.1.1.5
   2-hexadec-9-enoyl-sn-glycerol 3-phosphate + Water => Glycerol 3-phosphate + 2 proton + Hexadecenoate (n-C16:1)  (cytosol)
   Genes: A4V04_RS04320
   MetaNetX MNXR80385

140. Lysophospholipase L2 (2-acylglycerophosphotidate, n-C18:0), EC 3.1.1.5
   2-octadecanoyl-sn-glycerol 3-phosphate + Water => Glycerol 3-phosphate + 2 proton + octadecanoate (n-C18:0)  (cytosol)
   Genes: A4V04_RS04320
   MetaNetX MNXR83225

141. Lysophospholipase L2 (2-acylglycerophosphotidate, n-C18:1), EC 3.1.1.5
   2-octadec-11-enoyl-sn-glycerol 3-phosphate + Water => Glycerol 3-phosphate + 2 proton + octadecenoate (n-C18:1)  (cytosol)
   Genes: A4V04_RS04320
   MetaNetX MNXR69352

142. Lysophospholipase L2 (2-acylglycerophosphoethanolamine, n-C12:0), EC 3.1.1.5
   2-Acyl-sn-glycero-3-phosphoethanolamine (n-C12:0) + Water => laurate + sn-Glycero-3-phosphoethanolamine + proton  (cytosol)
   Genes: A4V04_RS04320
   MetaNetX MNXR94217

143. Lysophospholipase L2 (2-acylglycerophosphoethanolamine, n-C14:0), EC 3.1.1.5
   2-Acyl-sn-glycero-3-phosphoethanolamine (n-C14:0) + Water => sn-Glycero-3-phosphoethanolamine + proton + tetradecanoate (n-C14:0)  (cytosol)
   Genes: A4V04_RS04320
   MetaNetX MNXR3312

144. Lysophospholipase L2 (2-acylglycerophosphoethanolamine, n-C14:1), EC 3.1.1.5
   2-Acyl-sn-glycero-3-phosphoethanolamine (n-C14:1) + Water => sn-Glycero-3-phosphoethanolamine + proton + tetradecenoate (n-C14:1)  (cytosol)
   Genes: A4V04_RS04320
   MetaNetX MNXR94218

145. Lysophospholipase L2 (2-acylglycerophosphoethanolamine, n-C16:0), EC 3.1.1.5
   2-Acyl-sn-glycero-3-phosphoethanolamine (n-C16:0) + Water => sn-Glycero-3-phosphoethanolamine + proton + Hexadecanoate (n-C16:0)  (cytosol)
   Genes: A4V04_RS04320
   MetaNetX MNXR69370

146. Lysophospholipase L2 (2-acylglycerophosphoethanolamine, n-C16:1), EC 3.1.1.5
   2-Acyl-sn-glycero-3-phosphoethanolamine (n-C16:1) + Water => sn-Glycero-3-phosphoethanolamine + proton + Hexadecenoate (n-C16:1)  (cytosol)
   Genes: A4V04_RS04320
   MetaNetX MNXR94219

147. Lysophospholipase L2 (2-acylglycerophosphoethanolamine, n-C18:0), EC 3.1.1.5
   2-Acyl-sn-glycero-3-phosphoethanolamine (n-C18:0) + Water => sn-Glycero-3-phosphoethanolamine + proton + octadecanoate (n-C18:0)  (cytosol)
   Genes: A4V04_RS04320
   MetaNetX MNXR69371

148. Lysophospholipase L2 (2-acylglycerophosphoethanolamine, n-C18:1), EC 3.1.1.5
   2-Acyl-sn-glycero-3-phosphoethanolamine (n-C18:1) + Water => sn-Glycero-3-phosphoethanolamine + proton + octadecenoate (n-C18:1)  (cytosol)
   Genes: A4V04_RS04320
   MetaNetX MNXR94220

149. Lysophospholipase L2 (2-acylglycerophosphoglycerol, n-C12:0), EC 3.1.1.5
   2-Acyl-sn-glycero-3-phosphoglycerol (n-C12:0) + Water => laurate + Glycerophosphoglycerol + proton  (cytosol)
   Genes: A4V04_RS04320
   MetaNetX MNXR94221

150. Lysophospholipase L2 (2-acylglycerophosphoglycerol, n-C14:0), EC 3.1.1.5
   2-Acyl-sn-glycero-3-phosphoglycerol (n-C14:0) + Water => Glycerophosphoglycerol + proton + tetradecanoate (n-C14:0)  (cytosol)
   Genes: A4V04_RS04320
   MetaNetX MNXR94222

151. Lysophospholipase L2 (2-acylglycerophosphoglycerol, n-C14:1), EC 3.1.1.5
   2-Acyl-sn-glycero-3-phosphoglycerol (n-C14:1) + Water => Glycerophosphoglycerol + proton + tetradecenoate (n-C14:1)  (cytosol)
   Genes: A4V04_RS04320
   MetaNetX MNXR94223

152. Lysophospholipase L2 (2-acylglycerophosphoglycerol, n-C16:0), EC 3.1.1.5
   2-Acyl-sn-glycero-3-phosphoglycerol (n-C16:0) + Water => Glycerophosphoglycerol + proton + Hexadecanoate (n-C16:0)  (cytosol)
   Genes: A4V04_RS04320
   MetaNetX MNXR94224

153. Lysophospholipase L2 (2-acylglycerophosphoglycerol, n-C16:1), EC 3.1.1.5
   2-Acyl-sn-glycero-3-phosphoglycerol (n-C16:1) + Water => Glycerophosphoglycerol + proton + Hexadecenoate (n-C16:1)  (cytosol)
   Genes: A4V04_RS04320
   MetaNetX MNXR94225

154. Lysophospholipase L2 (2-acylglycerophosphoglycerol, n-C18:0), EC 3.1.1.5
   2-Acyl-sn-glycero-3-phosphoglycerol (n-C18:0) + Water => Glycerophosphoglycerol + proton + octadecanoate (n-C18:0)  (cytosol)
   Genes: A4V04_RS04320
   MetaNetX MNXR94226

155. Lysophospholipase L2 (2-acylglycerophosphoglycerol, n-C18:1), EC 3.1.1.5
   2-Acyl-sn-glycero-3-phosphoglycerol (n-C18:1) + Water => Glycerophosphoglycerol + proton + octadecenoate (n-C18:1)  (cytosol)
   Genes: A4V04_RS04320
   MetaNetX MNXR94227

Subsystem: Glycerophospholipid metabolism